Pathway: RNA polymerase - Helicobacter pylori SouthAfrica7
KEGG pathway hes03020
Organism: Helicobacter pylori SouthAfrica7 (Prokaryotes > Bacteria > Campylobacterota > Helicobacter)
Genes are placed on KEGG's reference pathway by orthology. The organism may not use every step.
Class: Genetic Information Processing > Transcription

## Genes
HPSA_05890: DNA-directed RNA polymerase subunit beta/beta' [K13797; EC 2.7.7.6]
HPSA_06360: DNA-directed RNA polymerase subunit alpha [K03040; EC 2.7.7.6]
HPSA_03730: DNA-directed RNA polymerase subunit omega [K03060; EC 2.7.7.6]
